One subsystem of Path2Models BMID000000142198, a genome-scale metabolic model of Campylobacter jejuni subsp. jejuni serotype HS21 (strain M1 / 99/308): 2 reactions and 2 genes.
The model assigns no subsystems; reactions are grouped by the KEGG pathway of their KEGG reaction, so a group may be only a fragment of its pathway. Arrows are two-way because the pipeline did not curate directions.

- 2-oxoglutarate + L-tyrosine zwitterion <=> 3-(4-hydroxyphenyl)pyruvate + L-glutamate in the intracellular. L-tyrosine:2-oxoglutarate aminotransferase (EC 2.6.1.1, 2.6.1.5, 2.6.1.57, 2.6.1.9), encoded by CJM1_0736 or CJM1_0297. KEGG R00734.
- H(+) + H2O + dioxygen + L-tyrosine zwitterion <=> H(+) + NH4(+) + 3-(4-hydroxyphenyl)pyruvate + hydrogen peroxide in the intracellular. L-Tyrosine:oxygen oxidoreductase (deaminating) (EC 1.4.3.2), encoded by CJM1_0297 or CJM1_0736. KEGG R00729.

Subsystem: Isoquinoline alkaloid biosynthesis